One subsystem of AGORA2 Acinetobacter baumannii AC12, a genome-scale metabolic model of Acinetobacter baumannii AC12, version 2.01: 8 reactions and 10 genes.

- Acetoacetate + ATP + CoA → Acetoacetyl-CoA + AMP + Diphosphate in the cytosol. Acetoacetyl Coenzyme A:Acetate Coa-Transferase (EC 6.2.1.16), encoded by (Acinetobacter_baumannii_AC12__.RAST.CDS.136 or Acinetobacter_baumannii_AC12__.RAST.CDS.709) or (unknown gene and (Acinetobacter_baumannii_AC12__.RAST.CDS.709 or Acinetobacter_baumannii_AC12__.RAST.CDS.136 or Acinetobacter_baumannii_AC12__.RAST.CDS.3490)).
- ATP + CoA + Propionate → ADP + phosphate + Propanoyl-CoA in the cytosol. Acetate Coenzyme A Ligase (ADP-Forming) (EC 6.2.1.13), encoded by unknown gene and Acinetobacter_baumannii_AC12__.RAST.CDS.1031.
- H2O + Oxaloacetate + Propanoyl-CoA → 2-methylcitrate(3-) + CoA + H+ in the cytosol. 2-Methylcitrate Synthase (EC 2.3.3.5), encoded by Acinetobacter_baumannii_AC12__.RAST.CDS.644.
- 2-methylcitrate(3-) → (Z)-but-2-ene-1,2,3-tricarboxylate + H2O in the cytosol. 2-methylcitrate dehydratase (EC 4.2.1.79), encoded by Acinetobacter_baumannii_AC12__.RAST.CDS.645.
- (Z)-but-2-ene-1,2,3-tricarboxylate + H2O ⇌ (2S,3R)-3-hydroxybutane-1,2,3-tricarboxylate in the cytosol. 2-Methylisocitrate Dehydratase (EC 4.2.1.99), encoded by Acinetobacter_baumannii_AC12__.RAST.CDS.3032.
- (2S,3R)-3-hydroxybutane-1,2,3-tricarboxylate ⇌ Pyruvate + Succinate in the cytosol. methylisocitrate lyase (EC 4.1.3.30), encoded by Acinetobacter_baumannii_AC12__.RAST.CDS.643.
- phosphate + Propanoyl-CoA → CoA + Propanoyl phosphate in the cytosol. Phosphate acetyltransferase (EC 2.3.1.8), encoded by Acinetobacter_baumannii_AC12__.RAST.CDS.51.
- ADP + Propanoyl phosphate ⇌ ATP + Propionate in the cytosol. Propionate kinase (EC 2.7.2.1), encoded by Acinetobacter_baumannii_AC12__.RAST.CDS.50.

Genes: Acinetobacter_baumannii_AC12__.RAST.CDS.136, Acinetobacter_baumannii_AC12__.RAST.CDS.709, Acinetobacter_baumannii_AC12__.RAST.CDS.3490, Acinetobacter_baumannii_AC12__.RAST.CDS.1031, Acinetobacter_baumannii_AC12__.RAST.CDS.645, Acinetobacter_baumannii_AC12__.RAST.CDS.643, Acinetobacter_baumannii_AC12__.RAST.CDS.644, Acinetobacter_baumannii_AC12__.RAST.CDS.3032, Acinetobacter_baumannii_AC12__.RAST.CDS.50, Acinetobacter_baumannii_AC12__.RAST.CDS.51

Subsystem: Propanoate metabolism